One subsystem of Path2Models BMID000000141436, a genome-scale metabolic model of Leuconostoc kimchii (strain IMSNU 11154 / KCTC 2386 / IH25): 6 reactions and 6 genes.
The model assigns no subsystems; reactions are grouped by the KEGG pathway of their KEGG reaction, so a group may be only a fragment of its pathway. Arrows are two-way because the pipeline did not curate directions.

- 2-oxoglutarate + L-phenylalanine ⇌ keto-phenylpyruvate + L-glutamate in the intracellular. L-Phenylalanine:2-oxoglutarate aminotransferase (EC 2.6.1.1, 2.6.1.24, 2.6.1.42, 2.6.1.5, 2.6.1.57, 2.6.1.58, 2.6.1.60, 2.6.1.7, 2.6.1.9), encoded by LKI_08205 or MetaCyc_GJOL_65_MONOMER or MetaCyc_GJOL_282_MONOMER.
- H2O + NAD(+) + L-phenylalanine ⇌ H(+) + NADH(2-) + NH4(+) + keto-phenylpyruvate in the intracellular. L-phenylalanine:NAD+ oxidoreductase (deaminating) (EC 1.4.1.20, 1.4.1.9), encoded by LKI_08205.
- H(+) + NADH(2-) + acetyl-CoA(4-) ⇌ CoA + acetaldehyde + NAD(+) in the intracellular. acetaldehyde:NAD+ oxidoreductase (CoA-acetylating) (EC 1.2.1.10), encoded by LKI_04135 or MetaCyc_GJOL_835_MONOMER.
- H(+) + NADH(2-) + phenylacetaldehyde ⇌ 2-phenylethanol + NAD(+) in the intracellular. Phenylethylalcohol:NAD+ oxidoreductase (EC 1.1.1.1, 1.1.1.90), encoded by MetaCyc_GJOL_889_MONOMER.
- H2O + dioxygen + L-phenylalanine ⇌ NH4(+) + keto-phenylpyruvate + hydrogen peroxide in the intracellular. L-Phenylalanine:oxygen oxidoreductase (deaminating) (EC 1.4.3.2), encoded by LKI_08205.
- pyruvate + L-phenylalanine ⇌ keto-phenylpyruvate + L-alanine zwitterion in the intracellular. L-phenylalanine:pyruvate aminotransferase (EC 2.6.1.58), encoded by LKI_08205.

Subsystem: Phenylalanine metabolism